A KEGG organism pathway
Organism: Sulfitobacter sp. JL08 (Prokaryotes > Bacteria > Alphaproteobacteria > Sulfitobacter)
Genes are placed on KEGG's reference pathway by orthology. The organism may not use every step.

[Reactions]
* 3-Hydroxy-3-(4-methylpent-3-en-1-yl)glutaryl-CoA => 7-Methyl-3-oxo-6-octenoyl-CoA. 3-Hydroxy-3-(4-methylpent-3-en-1-yl)glutaryl-CoA <=> 7-Methyl-3-oxo-6-octenoyl-CoA + Acetate (R08090, EC 4.1.3.4). Catalysed by hydroxymethylglutaryl-CoA lyase: C1J05_13355.
* (2E)-5-Methylhexa-2,4-dienoyl-CoA => 3-Hydroxy-5-methylhex-4-enoyl-CoA. (2E)-5-Methylhexa-2,4-dienoyl-CoA + H2O <=> 3-Hydroxy-5-methylhex-4-enoyl-CoA (R08093, EC 4.2.1.17). Catalysed by 3-hydroxyacyl-CoA dehydrogenase / enoyl-CoA hydratase / 3-hydroxybutyryl-CoA epimerase: C1J05_15965.
* 3-Hydroxy-5-methylhex-4-enoyl-CoA => 5-Methyl-3-oxo-4-hexenoyl-CoA. 3-Hydroxy-5-methylhex-4-enoyl-CoA + NAD+ <=> 5-Methyl-3-oxo-4-hexenoyl-CoA + NADH + H+ (R08094, EC 1.1.1.35). Catalysed by 3-hydroxyacyl-CoA dehydrogenase / enoyl-CoA hydratase / 3-hydroxybutyryl-CoA epimerase: C1J05_15965.
* cis-2-Methyl-5-isopropylhexa-2,5-dienoyl-CoA => 3-Hydroxy-2,6-dimethyl-5-methylene-heptanoyl-CoA. cis-2-Methyl-5-isopropylhexa-2,5-dienoyl-CoA + H2O <=> 3-Hydroxy-2,6-dimethyl-5-methylene-heptanoyl-CoA (R06411, EC 4.2.1.17). Catalysed by 3-hydroxyacyl-CoA dehydrogenase / enoyl-CoA hydratase / 3-hydroxybutyryl-CoA epimerase: C1J05_15965.
* trans-2-Methyl-5-isopropylhexa-2,5-dienoyl-CoA => 3-Hydroxy-2,6-dimethyl-5-methylene-heptanoyl-CoA. trans-2-Methyl-5-isopropylhexa-2,5-dienoyl-CoA + H2O <=> 3-Hydroxy-2,6-dimethyl-5-methylene-heptanoyl-CoA (R06412, EC 4.2.1.17). Catalysed by 3-hydroxyacyl-CoA dehydrogenase / enoyl-CoA hydratase / 3-hydroxybutyryl-CoA epimerase: C1J05_15965.

This pathway is Pinene, camphor and geraniol degradation - Sulfitobacter sp. JL08.
KEGG pathway suli00907
Class: Metabolism > Metabolism of terpenoids and polyketides
